One subsystem of Path2Models BMID000000142216, a genome-scale metabolic model of Streptomyces davawensis JCM 4913: 17 reactions and 16 genes.
The model assigns no subsystems; reactions are grouped by the KEGG pathway of their KEGG reaction, so a group may be only a fragment of its pathway. Arrows are two-way because the pipeline did not curate directions.

- D-fructofuranose 1,6-bisphosphate(4-) <=> D-glyceraldehyde 3-phosphate + glycerone phosphate in the intracellular. D-fructose-1,6-bisphosphate D-glyceraldehyde-3-phosphate-lyase (glycerone-phosphate-forming) (EC 4.1.2.13), encoded by BN159_4214 or BN159_7889. KEGG R01068, R01070.
- glycerone phosphate <=> D-glyceraldehyde 3-phosphate in the intracellular. D-glyceraldehyde-3-phosphate aldose-ketose-isomerase (EC 5.3.1.1), encoded by BN159_6537. KEGG R01015.
- D-glyceraldehyde + glycerone phosphate <=> D-fructofuranose 1-phosphate(2-) in the intracellular. D-Fructose 1-phosphate D-glyceraldehyde-3-phosphate-lyase (EC 4.1.2.13), encoded by BN159_4214 or BN159_7889. KEGG R02568.
- 2 H(+) + Protein histidine + D-fructofuranose 1-phosphate(2-) <=> beta-D-fructofuranose + Protein N(pi)-phospho-L-histidine in the intracellular. Protein-N(pai)-phosphohistidine:sugar N(pai)-phosphotransferase (EC 2.7.1.69), encoded by BN159_5069. KEGG R03232.
- alpha-D-glucose <=> beta-D-fructofuranose in the intracellular. alpha-D-Glucose aldose-ketose-isomerase (EC 5.3.1.5), encoded by BN159_7451. KEGG R00878.
- H(+) + ADP + beta-D-fructofuranose 6-phosphate(2-) <=> beta-D-fructofuranose + ATP in the intracellular. ATP:D-fructose 6-phosphotransferase (EC 2.7.1.1, 2.7.1.4), encoded by BN159_6526. KEGG R00760, R00867.
- H(+) + ADP + D-fructofuranose 1-phosphate(2-) <=> beta-D-fructofuranose + ATP in the intracellular. ATP:D-fructose 1-phosphotransferase (EC 2.7.1.3), encoded by BN159_5069. KEGG R00866.
- H(+) + D-fructofuranose 1,6-bisphosphate(4-) + ADP <=> ATP + D-fructofuranose 1-phosphate(2-) in the intracellular. ATP:D-fructose-1-phosphate 6-phosphotransferase (EC 2.7.1.56), encoded by BN159_5067. KEGG R02071.
- (S)-lactaldehyde + glycerone phosphate <=> L-fuculose 1-phosphate(2-) in the intracellular. L-Fuculose-1-phosphate lactaldehyde-lyase (EC 4.1.2.17), encoded by BN159_6679. KEGG R02262.
- H(+) + D-fructofuranose 1,6-bisphosphate(4-) + ADP <=> ATP + beta-D-fructofuranose 6-phosphate(2-) in the intracellular. ATP:D-fructose-6-phosphate 1-phosphotransferase (EC 2.7.1.11), encoded by BN159_2984 or BN159_6317 or BN159_7371 or BN159_3347. KEGG R00756, R04779.
- H2O + D-fructofuranose 1,6-bisphosphate(4-) <=> beta-D-fructofuranose 6-phosphate(2-) + phosphate in the intracellular. D-Fructose-1,6-bisphosphate 1-phosphohydrolase (EC 3.1.3.11), encoded by BN159_3347 or BN159_2984 or BN159_6317 or BN159_7371. KEGG R00762, R04780.
- beta-D-fructofuranose 6-phosphate(2-) <=> D-mannopyranose 6-phosphate(2-) in the intracellular. D-mannose-6-phosphate aldose-ketose-isomerase (EC 5.3.1.8), encoded by BN159_5267. KEGG R00772, R01819.
- alpha-D-mannose 1-phosphate(2-) <=> D-mannopyranose 6-phosphate(2-) in the intracellular. D-mannose 6-phosphate 1,6-phosphomutase (EC 5.4.2.8), encoded by BN159_7206. KEGG R01818.
- H(+) + D-fructofuranose 1,6-bisphosphate(4-) + phosphate <=> diphosphate(3-) + beta-D-fructofuranose 6-phosphate(2-) in the intracellular. diphosphate:D-fructose-6-phosphate 1-phosphotransferase (EC 2.7.1.90), encoded by BN159_2984 or BN159_3347 or BN159_6317 or BN159_7371. KEGG R00764, R02073.
- H(+) + GTP + alpha-D-mannose 1-phosphate(2-) <=> diphosphate(3-) + GDP-alpha-D-mannose in the intracellular. GTP:alpha-D-mannose-1-phosphate guanylyltransferase (EC 2.7.7.13), encoded by BN159_5253 or BN159_7206. KEGG R00885.
- H(+) + GDP-alpha-D-mannose + phosphate <=> H(+) + GDP(2-) + alpha-D-mannose 1-phosphate(2-) in the intracellular. GDP:D-mannose-1-phosphate guanylyltransferase (EC 2.7.7.22), encoded by BN159_5253 or BN159_7206. KEGG R00883.
- H(+) + L-rhamnulose 1-phosphate(2-) + ADP <=> L-rhamnulose + ATP in the intracellular. ATP:L-rhamnulose 1-phosphotransferase (EC 2.7.1.5), encoded by BN159_1129. KEGG R03014.

Genes: BN159_4214, BN159_7889, BN159_6537, BN159_2984, BN159_6317, BN159_7371, BN159_3347, BN159_5069, BN159_7451, BN159_6526, BN159_5267, BN159_7206, BN159_5253, BN159_5067, BN159_1129, BN159_6679

Subsystem: Fructose and mannose metabolism